A KEGG organism pathway
Organism: Salmonella enterica subsp. enterica serovar Typhimurium 14028S (Prokaryotes > Bacteria > Enterobacteria > Salmonella) (part 4 of 10)
Derived from the reference map by orthology, which does not show that the pathway is active here.

Reaction sequence 29
5. UDP-N-acetyl-alpha-D-glucosamine <=> UDP-N-acetyl-3-(1-carboxyvinyl)-D-glucosamine. Phosphoenolpyruvate + UDP-N-acetyl-alpha-D-glucosamine <=> UDP-N-acetyl-3-(1-carboxyvinyl)-D-glucosamine + Orthophosphate (R00660, EC 2.5.1.7). Catalysed by UDP-N-acetylglucosamine 1-carboxyvinyltransferase: murA (STM14_3994).
6. UDP-N-acetyl-3-(1-carboxyvinyl)-D-glucosamine <=> UDP-N-acetylmuramate. UDP-N-acetylmuramate + NAD+ <=> UDP-N-acetyl-3-(1-carboxyvinyl)-D-glucosamine + NADH + H+ (R03191, EC 1.3.1.98). Catalysed by UDP-N-acetylmuramate dehydrogenase: murB (STM14_4973). Alternatively: UDP-N-acetylmuramate + NADP+ <=> UDP-N-acetyl-3-(1-carboxyvinyl)-D-glucosamine + NADPH + H+ (R03192, EC 1.3.1.98). Catalysed by UDP-N-acetylmuramate dehydrogenase: murB.

Reaction sequence 30 (genes listed for only part of it)
1. Oxaloacetate + Propanoyl-CoA <=> 2-Methylcitrate. 2-Methylcitrate + CoA <=> Propanoyl-CoA + Oxaloacetate + H2O (R00931, EC 2.3.3.5). Catalysed by 2-methylcitrate synthase: prpC.
2. 2-Methylcitrate <=> 2-Methyl-trans-aconitate. Reaction R11263. No gene is listed for this step.
3. 2-Methyl-trans-aconitate <=> (Z)-But-2-ene-1,2,3-tricarboxylate. Reaction R11264. No gene is listed for this step.
Alternative to steps 2-3: 2-Methylcitrate <=> (Z)-But-2-ene-1,2,3-tricarboxylate. 2-Methylcitrate <=> (Z)-But-2-ene-1,2,3-tricarboxylate + H2O (R04424, EC 4.2.1.79). Catalysed by 2-methylcitrate dehydratase: prpD (STM14_0433).
4. (Z)-But-2-ene-1,2,3-tricarboxylate <=> (2S,3R)-3-Hydroxybutane-1,2,3-tricarboxylate. (2S,3R)-3-Hydroxybutane-1,2,3-tricarboxylate <=> (Z)-But-2-ene-1,2,3-tricarboxylate + H2O (R04425, EC 4.2.1.99). Catalysed by aconitate hydratase 2 / 2-methylisocitrate dehydratase: acnB; aconitate hydratase A / 2-methylisocitrate dehydratase: acnA.
5. (2S,3R)-3-Hydroxybutane-1,2,3-tricarboxylate <=> Succinate. (2S,3R)-3-Hydroxybutane-1,2,3-tricarboxylate <=> Pyruvate + Succinate (R00409, EC 4.1.3.30). Catalysed by isocitrate/methylisocitrate lyase: aceA (STM14_5030); methylisocitrate lyase: prpB (STM14_0431).
6. Succinate <=> Fumarate. Reaction R02164 (sdhA, sdhB, sdhC, sdhD, frdA, frdB, frdC, frdD), as in step 8 of reaction sequence 6.
7. Fumarate <=> (S)-Malate. Reaction R01082 (orf70, fumA, fumB, STM14_0886, STM14_0885, fumC), as in step 9 of reaction sequence 6.
8. (S)-Malate <=> Oxaloacetate. Reaction R00342 (mdh), as in step 10 of reaction sequence 6.

Reaction sequence 31
1. Chorismate <=> Anthranilate. Chorismate + Ammonia <=> Anthranilate + Pyruvate + H2O (R00985, EC 4.1.3.27). Catalysed by anthranilate synthase component I: trpE (STM14_2086); anthranilate synthase/phosphoribosyltransferase: trpD (STM14_2087). Alternatively: Chorismate + L-Glutamine <=> Anthranilate + Pyruvate + L-Glutamate (R00986, EC 4.1.3.27). Catalysed by anthranilate synthase component I: trpE; anthranilate synthase/phosphoribosyltransferase: trpD.
2. Anthranilate <=> N-(5-Phospho-D-ribosyl)anthranilate. N-(5-Phospho-D-ribosyl)anthranilate + Diphosphate <=> Anthranilate + 5-Phospho-alpha-D-ribose 1-diphosphate (R01073, EC 2.4.2.18). Catalysed by anthranilate synthase/phosphoribosyltransferase: trpD.
3. N-(5-Phospho-D-ribosyl)anthranilate <=> 1-(2-Carboxyphenylamino)-1-deoxy-D-ribulose 5-phosphate (R03509, EC 5.3.1.24). Catalysed by indole-3-glycerol phosphate synthase / phosphoribosylanthranilate isomerase: trpC (STM14_2088).
4. 1-(2-Carboxyphenylamino)-1-deoxy-D-ribulose 5-phosphate <=> Indoleglycerol phosphate. 1-(2-Carboxyphenylamino)-1-deoxy-D-ribulose 5-phosphate <=> Indoleglycerol phosphate + CO2 + H2O (R03508, EC 4.1.1.48). Catalysed by indole-3-glycerol phosphate synthase / phosphoribosylanthranilate isomerase: trpC.
5. Indoleglycerol phosphate <=> L-Tryptophan. L-Serine + Indoleglycerol phosphate <=> L-Tryptophan + D-Glyceraldehyde 3-phosphate + H2O (R02722, EC 4.2.1.20). Catalysed by tryptophan synthase alpha chain: trpA (STM14_2090); tryptophan synthase beta chain: trpB (STM14_2089).

Reaction sequence 32
1. L-Glutamine <=> Carbamoyl phosphate. 2 ATP + L-Glutamine + HCO3- + H2O <=> 2 ADP + Orthophosphate + L-Glutamate + Carbamoyl phosphate (R00575, EC 6.3.5.5). Catalysed by carbamoyl-phosphate synthase large subunit: carB (STM14_0078); carbamoyl-phosphate synthase small subunit: carA (STM14_0077).
2. Carbamoyl phosphate <=> N-Carbamoyl-L-aspartate. Carbamoyl phosphate + L-Aspartate <=> Orthophosphate + N-Carbamoyl-L-aspartate (R01397, EC 2.1.3.2). Catalysed by aspartate carbamoyltransferase catalytic subunit: pyrB (STM14_5353); aspartate carbamoyltransferase regulatory subunit: pyrI (STM14_5352).
3. N-Carbamoyl-L-aspartate <=> (S)-Dihydroorotate. (S)-Dihydroorotate + H2O <=> N-Carbamoyl-L-aspartate (R01993, EC 3.5.2.3). Catalysed by dihydroorotase: pyrC (STM14_1332), STM14_5336.
4. (S)-Dihydroorotate <=> Orotate. (S)-Dihydroorotate + Quinone <=> Orotate + Hydroquinone (R01868, EC 1.3.5.2). Catalysed by dihydroorotate dehydrogenase: pyrD (STM14_1200).
5. Orotate + 5-Phospho-alpha-D-ribose 1-diphosphate <=> Orotidine 5'-phosphate. Orotidine 5'-phosphate + Diphosphate <=> Orotate + 5-Phospho-alpha-D-ribose 1-diphosphate (R01870, EC 2.4.2.10). Catalysed by orotate phosphoribosyltransferase: pyrE (STM14_4495).
6. Orotidine 5'-phosphate <=> UMP. Orotidine 5'-phosphate <=> UMP + CO2 (R00965, EC 4.1.1.23). Catalysed by orotidine-5'-phosphate decarboxylase: pyrF (STM14_2064).

Reaction sequence 33
1. Acetyl-CoA + Oxaloacetate <=> Citrate. Reaction R00351 (gltA, prpC), as in step 1 of reaction sequence 6.
2. Citrate <=> cis-Aconitate. Reaction R01325 (acnA, acnB), as in step 2 of reaction sequence 6.
3. cis-Aconitate <=> Isocitrate. Reaction R01900 (acnA, acnB), as in step 2 of reaction sequence 6.
4. Isocitrate <=> Glyoxylate. Isocitrate <=> Succinate + Glyoxylate (R00479, EC 4.1.3.1). Catalysed by isocitrate/methylisocitrate lyase: aceA.
5. Acetyl-CoA + Glyoxylate <=> (S)-Malate. (S)-Malate + CoA <=> Acetyl-CoA + H2O + Glyoxylate (R00472, EC 2.3.3.9). Catalysed by malate synthase: aceB (STM14_5029).
6. (S)-Malate <=> Oxaloacetate. Reaction R00342 (mdh), as in step 10 of reaction sequence 6.

Reaction sequence 34
1. UDP-glucose <=> UDP-glucuronate. UDP-glucose + H2O + 2 NAD+ <=> UDP-glucuronate + 2 NADH + 2 H+ (R00286, EC 1.1.1.22). Catalysed by UDPglucose 6-dehydrogenase: udg (STM14_2574).
2. UDP-glucuronate <=> UDP-L-Ara4O. UDP-glucuronate + NAD+ <=> UDP-L-Ara4O + CO2 + NADH + H+ (R07658, EC 1.1.1.305). Catalysed by UDP-4-amino-4-deoxy-L-arabinose formyltransferase / UDP-glucuronic acid dehydrogenase (UDP-4-keto-hexauronic acid decarboxylating): yfbG (STM14_2837).
3. UDP-L-Ara4O <=> UDP-L-Ara4N. UDP-L-Ara4O + L-Glutamate <=> UDP-L-Ara4N + 2-Oxoglutarate (R07659, EC 2.6.1.87). Catalysed by UDP-4-amino-4-deoxy-L-arabinose-oxoglutarate aminotransferase: yfbE (STM14_2835).
4. UDP-L-Ara4N <=> UDP-L-Ara4FN. 10-Formyltetrahydrofolate + UDP-L-Ara4N <=> Tetrahydrofolate + UDP-L-Ara4FN (R07660, EC 2.1.2.13). Catalysed by UDP-4-amino-4-deoxy-L-arabinose formyltransferase / UDP-glucuronic acid dehydrogenase (UDP-4-keto-hexauronic acid decarboxylating): yfbG.
5. UDP-L-Ara4FN <=> Undecaprenyl phosphate alpha-L-Ara4FN. UDP-L-Ara4FN + di-trans,poly-cis-Undecaprenyl phosphate <=> Undecaprenyl phosphate alpha-L-Ara4FN + UDP (R07661, EC 2.4.2.53). Catalysed by undecaprenyl-phosphate 4-deoxy-4-formamido-L-arabinose transferase: pmrF (STM14_2836).
6. Undecaprenyl phosphate alpha-L-Ara4FN <=> Undecaprenyl phosphate alpha-L-Ara4N. Undecaprenyl phosphate alpha-L-Ara4FN + H2O <=> Undecaprenyl phosphate alpha-L-Ara4N + Formate (R07662, EC 3.5.1.-). Catalysed by undecaprenyl phosphate-alpha-L-ara4FN deformylase: STM14_2838.

Reaction sequence 35
1. D-Glucose 1-phosphate <=> ADP-glucose. ATP + D-Glucose 1-phosphate <=> Diphosphate + ADP-glucose (R00948, EC 2.7.7.27). Catalysed by glucose-1-phosphate adenylyltransferase: glgC (STM14_4256).
2. ADP-glucose <=> Amylose. ADP-glucose + Amylose <=> ADP + Amylose (R02421, EC 2.4.1.21). Catalysed by starch synthase: glgA (STM14_4255).
3. Amylose <=> Starch (R02110, EC 2.4.1.18). Catalysed by 1,4-alpha-glucan branching enzyme: glgB (STM14_4258).
4. Starch <=> Maltodextrin. Starch + n H2O <=> (n+1) Maltodextrin (R11261, EC 3.2.1.68). Catalysed by isoamylase: STM14_1881.
5. Maltodextrin <=> 1-alpha-D-[(1->4)-alpha-D-Glucosyl](n-1)-alpha-D-glucopyranoside (R01824, EC 5.4.99.15). Catalysed by (1->4)-alpha-D-glucan 1-alpha-D-glucosylmutase: STM14_1882.
6. 1-alpha-D-[(1->4)-alpha-D-Glucosyl](n-1)-alpha-D-glucopyranoside <=> alpha,alpha-Trehalose. 1-alpha-D-[(1->4)-alpha-D-Glucosyl](n-1)-alpha-D-glucopyranoside + H2O <=> alpha,alpha-Trehalose + Maltodextrin (R11256, EC 3.2.1.141). Catalysed by maltooligosyltrehalose trehalohydrolase: STM14_1883.

Reaction sequence 36
1. UDP <=> dUDP. Reaction R02018 (nrdA, nrdE, nrdB, nrdF), as in step 7 of reaction sequence 21.
2. dUDP <=> dUTP. Reaction R02331 (ndk), as in step 8 of reaction sequence 21.
3. dUTP <=> dUMP. dUTP + H2O <=> dUMP + Diphosphate (R02100, EC 3.6.1.23). Catalysed by dUTP diphosphatase: dut (STM14_4493).
4. dUMP <=> dTMP. dUMP + 5,10-Methylenetetrahydrofolate <=> Dihydrofolate + dTMP (R02101, EC 2.1.1.45). Catalysed by thymidylate synthase: thyA (STM14_3617).
5. dTMP <=> dTDP. ATP + dTMP <=> ADP + dTDP (R02094, EC 2.7.4.9). Catalysed by dTMP kinase: tdk_1 (STM14_1373).
6. dTDP <=> dTTP. ATP + dTDP <=> ADP + dTTP (R02093, EC 2.7.4.6). Catalysed by nucleoside-diphosphate kinase: ndk.

Reaction sequence 37
1. L-Glutamate <=> N-Acetyl-L-glutamate. Acetyl-CoA + L-Glutamate <=> CoA + N-Acetyl-L-glutamate (R00259, EC 2.3.1.1). Catalysed by amino-acid N-acetyltransferase: argA (STM14_3607).
2. N-Acetyl-L-glutamate <=> N-Acetyl-L-glutamate 5-phosphate. ATP + N-Acetyl-L-glutamate <=> ADP + N-Acetyl-L-glutamate 5-phosphate (R02649, EC 2.7.2.8). Catalysed by acetylglutamate kinase: argB (STM14_4957).
3. N-Acetyl-L-glutamate 5-phosphate <=> N-Acetyl-L-glutamate 5-semialdehyde. N-Acetyl-L-glutamate 5-semialdehyde + Orthophosphate + NADP+ <=> N-Acetyl-L-glutamate 5-phosphate + NADPH + H+ (R03443, EC 1.2.1.38). Catalysed by N-acetyl-gamma-glutamyl-phosphate reductase: argC (STM14_4956).
4. N-Acetyl-L-glutamate 5-semialdehyde <=> N-Acetylornithine. N-Acetylornithine + 2-Oxoglutarate <=> N-Acetyl-L-glutamate 5-semialdehyde + L-Glutamate (R02283, EC 2.6.1.11). Catalysed by acetylornithine/N-succinyldiaminopimelate aminotransferase: argD_2.
5. N-Acetylornithine <=> L-Ornithine. N-Acetylornithine + H2O <=> Acetate + L-Ornithine (R00669, EC 3.5.1.16). Catalysed by acetylornithine deacetylase: argE (STM14_4955).

Reaction sequence 38
1. IMP <=> Xanthosine 5'-phosphate. IMP + NAD+ + H2O <=> Xanthosine 5'-phosphate + NADH + H+ (R01130, EC 1.1.1.205). Catalysed by IMP dehydrogenase: guaB (STM14_3076).
2. Xanthosine 5'-phosphate <=> GMP. ATP + Xanthosine 5'-phosphate + Ammonia <=> AMP + Diphosphate + GMP (R01230, EC 6.3.5.2). Catalysed by GMP synthase (glutamine-hydrolysing): yfeJ (STM14_2995), guaA (STM14_3075). Alternatively: ATP + Xanthosine 5'-phosphate + L-Glutamine + H2O <=> AMP + Diphosphate + GMP + L-Glutamate (R01231, EC 6.3.5.2). Catalysed by GMP synthase (glutamine-hydrolysing): yfeJ, guaA.
3. GMP <=> GDP. ATP + GMP <=> ADP + GDP (R00332, EC 2.7.4.8). Catalysed by guanylate kinase: gmk (STM14_4505).
4. GDP <=> GTP. ATP + GDP <=> ADP + GTP (R00330, EC 2.7.4.6). Catalysed by nucleoside-diphosphate kinase: ndk.

Reaction sequence 39
1. UMP <=> UDP. ATP + UMP <=> ADP + UDP (R00158, EC 2.7.4.22). Catalysed by uridylate kinase: pyrH (STM14_0259).
2. UDP <=> UTP. ATP + UDP <=> ADP + UTP (R00156, EC 2.7.4.6). Catalysed by nucleoside-diphosphate kinase: ndk.
3. UTP <=> CTP. ATP + UTP + Ammonia <=> ADP + Orthophosphate + CTP (R00571, EC 6.3.4.2). Catalysed by CTP synthase: pyrG (STM14_3558). Alternatively: ATP + UTP + L-Glutamine + H2O <=> ADP + Orthophosphate + CTP + L-Glutamate (R00573, EC 6.3.4.2). Catalysed by CTP synthase: pyrG.
4. CTP <=> CDP. ATP + CDP <=> ADP + CTP (R00570, EC 2.7.4.6). Catalysed by nucleoside-diphosphate kinase: ndk.

Reaction sequence 40
1. D-Glucuronate <=> D-Fructuronate (R01482, EC 5.3.1.12). Catalysed by glucuronate isomerase: STM14_3797.
2. D-Fructuronate <=> D-Mannonate. D-Mannonate + NAD+ <=> D-Fructuronate + NADH + H+ (R02454, EC 1.1.1.57). Catalysed by fructuronate reductase: ydfI (STM14_1822), STM14_3796.
3. D-Mannonate <=> 2-Dehydro-3-deoxy-D-gluconate. D-Mannonate <=> 2-Dehydro-3-deoxy-D-gluconate + H2O (R05606, EC 4.2.1.8). Catalysed by mannonate dehydratase: STM14_3795; mannonate dehydratase: rspA (STM14_1818).
4. 2-Dehydro-3-deoxy-D-gluconate <=> 2-Dehydro-3-deoxy-6-phospho-D-gluconate. ATP + 2-Dehydro-3-deoxy-D-gluconate <=> ADP + 2-Dehydro-3-deoxy-6-phospho-D-gluconate (R01541, EC 2.7.1.45). Catalysed by 2-dehydro-3-deoxygluconokinase: kdgK (STM14_4348).
5. 2-Dehydro-3-deoxy-6-phospho-D-gluconate <=> Pyruvate + D-Glyceraldehyde 3-phosphate. 2-Dehydro-3-deoxy-6-phospho-D-gluconate <=> D-Glyceraldehyde 3-phosphate + Pyruvate (R05605, EC 4.1.2.14). Catalysed by 2-dehydro-3-deoxyphosphogluconate aldolase / (4S)-4-hydroxy-2-oxoglutarate aldolase: eda (STM14_2289); 2-dehydro-3-deoxy-phosphogluconate aldolase: STM14_4543.

Reaction sequence 41
1. Sedoheptulose 7-phosphate <=> D-glycero-beta-D-manno-Heptose 7-phosphate (R05645, EC 5.3.1.28). Catalysed by D-sedoheptulose 7-phosphate isomerase: gmhA (STM14_0366).
2. D-glycero-beta-D-manno-Heptose 7-phosphate <=> D-glycero-beta-D-manno-Heptose 1,7-bisphosphate. ATP + D-glycero-beta-D-manno-Heptose 7-phosphate <=> ADP + D-glycero-beta-D-manno-Heptose 1,7-bisphosphate (R05646, EC 2.7.1.167). Catalysed by D-beta-D-heptose 7-phosphate kinase / D-beta-D-heptose 1-phosphate adenosyltransferase: rfaE (STM14_3876).
3. D-glycero-beta-D-manno-Heptose 1,7-bisphosphate <=> D-glycero-beta-D-manno-Heptose 1-phosphate. D-glycero-beta-D-manno-Heptose 1,7-bisphosphate + H2O <=> D-glycero-beta-D-manno-Heptose 1-phosphate + Orthophosphate (R05647, EC 3.1.3.82). Catalysed by D-glycero-D-manno-heptose 1,7-bisphosphate phosphatase: yaeD (STM14_0290).
4. D-glycero-beta-D-manno-Heptose 1-phosphate <=> ADP-D-glycero-beta-D-manno-heptose. ATP + D-glycero-beta-D-manno-Heptose 1-phosphate <=> Diphosphate + ADP-D-glycero-beta-D-manno-heptose (R05644, EC 2.7.7.70). Catalysed by D-beta-D-heptose 7-phosphate kinase / D-beta-D-heptose 1-phosphate adenosyltransferase: rfaE.
5. ADP-D-glycero-beta-D-manno-heptose <=> ADP-L-glycero-beta-D-manno-heptose (R05176, EC 5.1.3.20). Catalysed by ADP-L-glycero-D-manno-heptose 6-epimerase: rfaD (STM14_4471).

Reaction sequence 42
1. L-Aspartate <=> Iminoaspartate. L-Aspartate + Oxygen <=> Iminoaspartate + Hydrogen peroxide (R00481, EC 1.4.3.16). Catalysed by L-aspartate oxidase: nadB (STM14_3237).
2. Iminoaspartate <=> Quinolinate. Quinolinate + 2 H2O + Orthophosphate <=> Iminoaspartate + Glycerone phosphate (R04292, EC 2.5.1.72). Catalysed by quinolinate synthase: nadA (STM14_0880).
3. Quinolinate <=> Nicotinate D-ribonucleotide. Nicotinate D-ribonucleotide + Diphosphate + CO2 <=> Quinolinate + 5-Phospho-alpha-D-ribose 1-diphosphate (R03348, EC 2.4.2.19). Catalysed by nicotinate-nucleotide pyrophosphorylase (carboxylating): nadC (STM14_0174).
4. Nicotinate D-ribonucleotide <=> Deamino-NAD+. ATP + Nicotinate D-ribonucleotide <=> Diphosphate + Deamino-NAD+ (R03005, EC 2.7.7.1, 2.7.7.18). Catalysed by nicotinate-nucleotide adenylyltransferase: nadD (STM14_0753); HTH-type transcriptional regulator, transcriptional repressor of NAD biosynthesis genes: nadR (STM14_5501).
5. Deamino-NAD+ <=> NAD+. ATP + Deamino-NAD+ + Ammonia <=> AMP + Diphosphate + NAD+ (R00189, EC 6.3.1.5). Catalysed by NAD+ synthase: nadE (STM14_1590).

Reaction sequence 43
1. L-Valine <=> 3-Methyl-2-oxobutanoic acid. Reaction R01214 (ilvE), as in step 5 of reaction sequence 7.
2. 3-Methyl-2-oxobutanoic acid <=> 2-Dehydropantoate. 5,10-Methylenetetrahydrofolate + 3-Methyl-2-oxobutanoic acid + H2O <=> Tetrahydrofolate + 2-Dehydropantoate (R01226, EC 2.1.2.11). Catalysed by 3-methyl-2-oxobutanoate hydroxymethyltransferase: panB (STM14_0216).
3. 2-Dehydropantoate <=> (R)-Pantoate. (R)-Pantoate + NADP+ <=> 2-Dehydropantoate + NADPH + H+ (R02472, EC 1.1.1.169). Catalysed by 2-dehydropantoate 2-reductase: apbA (STM14_0513), STM14_3153.
4. New starting compound: L-Aspartate <=> beta-Alanine. L-Aspartate <=> beta-Alanine + CO2 (R00489, EC 4.1.1.11). Catalysed by aspartate 1-decarboxylase: panD (STM14_0213).
5. (R)-Pantoate + beta-Alanine <=> Pantothenate. ATP + (R)-Pantoate + beta-Alanine <=> AMP + Diphosphate + Pantothenate (R02473, EC 6.3.2.1). Catalysed by pantoate--beta-alanine ligase: panC (STM14_0214).

Reaction sequence 44
1. Pantothenate <=> D-4'-Phosphopantothenate. ATP + Pantothenate <=> ADP + D-4'-Phosphopantothenate (R03018, EC 2.7.1.33). Catalysed by type I pantothenate kinase: coaA (STM14_4975).
2. D-4'-Phosphopantothenate <=> (R)-4'-Phosphopantothenoyl-L-cysteine. CTP + D-4'-Phosphopantothenate + L-Cysteine <=> CMP + Diphosphate + (R)-4'-Phosphopantothenoyl-L-cysteine (R04231, EC 6.3.2.5). Catalysed by phosphopantothenoylcysteine decarboxylase / phosphopantothenate---cysteine ligase: dfp (STM14_4492).
3. (R)-4'-Phosphopantothenoyl-L-cysteine <=> Pantetheine 4'-phosphate. (R)-4'-Phosphopantothenoyl-L-cysteine <=> Pantetheine 4'-phosphate + CO2 (R03269, EC 4.1.1.36). Catalysed by phosphopantothenoylcysteine decarboxylase / phosphopantothenate---cysteine ligase: dfp.
4. Pantetheine 4'-phosphate <=> Dephospho-CoA. ATP + Pantetheine 4'-phosphate <=> Diphosphate + Dephospho-CoA (R03035, EC 2.7.7.3). Catalysed by pantetheine-phosphate adenylyltransferase: coaD (STM14_4487).
5. Dephospho-CoA <=> CoA. ATP + Dephospho-CoA <=> ADP + CoA (R00130, EC 2.7.1.24). Catalysed by dephospho-CoA kinase: coaE (STM14_0168).

Reaction sequence 45
1. Pimeloyl-[acyl-carrier protein] <=> 8-Amino-7-oxononanoate. Pimeloyl-[acyl-carrier protein] + L-Alanine <=> 8-Amino-7-oxononanoate + Acyl-carrier protein + CO2 (R10124, EC 2.3.1.47). Catalysed by 8-amino-7-oxononanoate synthase: bioF (STM14_0921).
2. New starting compound: Pimeloyl-CoA <=> 8-Amino-7-oxononanoate. Pimeloyl-CoA + L-Alanine <=> 8-Amino-7-oxononanoate + CoA + CO2 (R03210, EC 2.3.1.47). Catalysed by 8-amino-7-oxononanoate synthase: bioF.
3. 8-Amino-7-oxononanoate <=> 7,8-Diaminononanoate. S-Adenosyl-L-methionine + 8-Amino-7-oxononanoate <=> S-Adenosyl-4-methylthio-2-oxobutanoate + 7,8-Diaminononanoate (R03231, EC 2.6.1.62). Catalysed by adenosylmethionine---8-amino-7-oxononanoate aminotransferase: bioA (STM14_0919).
4. 7,8-Diaminononanoate <=> Dethiobiotin. ATP + 7,8-Diaminononanoate + CO2 <=> ADP + Orthophosphate + Dethiobiotin (R03182, EC 6.3.3.3). Catalysed by dethiobiotin synthetase: bioD_1 (STM14_0923), bioD_2 (STM14_1800).
5. Dethiobiotin <=> Biotin. Dethiobiotin + Sulfur donor + 2 S-Adenosyl-L-methionine + 2 e- + 2 H+ <=> Biotin + 2 L-Methionine + 2 5'-Deoxyadenosine (R01078, EC 2.8.1.6). Catalysed by biotin synthase: bioB (STM14_0920).

Reaction sequence 46
1. 3,4-Dihydroxyphenylacetate <=> 2-Hydroxy-5-carboxymethylmuconate semialdehyde. 3,4-Dihydroxyphenylacetate + Oxygen <=> 2-Hydroxy-5-carboxymethylmuconate semialdehyde (R03303, EC 1.13.11.15). Catalysed by 3,4-dihydroxyphenylacetate 2,3-dioxygenase: hpaD (STM14_1252).
2. 2-Hydroxy-5-carboxymethylmuconate semialdehyde <=> 5-Carboxymethyl-2-hydroxymuconate. 2-Hydroxy-5-carboxymethylmuconate semialdehyde + NAD+ + H2O <=> 5-Carboxymethyl-2-hydroxymuconate + NADH + H+ (R04418, EC 1.2.1.60). Catalysed by 5-carboxymethyl-2-hydroxymuconic-semialdehyde dehydrogenase: hpaE (STM14_1251).
3. 5-Carboxymethyl-2-hydroxymuconate <=> 5-Carboxy-2-oxohept-3-enedioate (R04379, EC 5.3.3.10). Catalysed by 5-carboxymethyl-2-hydroxymuconate isomerase: hpaF (STM14_1253).
4. 5-Carboxy-2-oxohept-3-enedioate <=> 2-Hydroxyhepta-2,4-dienedioate. 5-Carboxy-2-oxohept-3-enedioate <=> 2-Hydroxyhepta-2,4-dienedioate + CO2 (R04380, EC 4.1.1.68). Catalysed by 5-oxopent-3-ene-1,2,5-tricarboxylate decarboxylase / 2-hydroxyhepta-2,4-diene-1,7-dioate isomerase: hpaG (STM14_1250).
5. 2-Hydroxyhepta-2,4-dienedioate <=> 2-Oxohept-3-enedioate. 2-Oxohept-3-enedioate <=> 2-Hydroxyhepta-2,4-dienedioate (R04134, EC 5.3.3.-). Catalysed by 5-oxopent-3-ene-1,2,5-tricarboxylate decarboxylase / 2-hydroxyhepta-2,4-diene-1,7-dioate isomerase: hpaG.

Reaction sequence 47
1. Ascorbate <=> L-Ascorbate 6-phosphate. Protein N(pi)-phospho-L-histidine + Ascorbate <=> Protein histidine + L-Ascorbate 6-phosphate (R07671, EC 2.7.1.194). Catalysed by ascorbate PTS system EIIA or EIIAB component: STM14_2889, ptxA (STM14_5267); ascorbate PTS system EIIB component: STM14_1036, STM14_2888, sgaB (STM14_5266); ascorbate PTS system EIIC component: ulaA_1 (STM14_1035), ulaA_2 (STM14_2887), ulaA_3 (STM14_5265).
2. L-Ascorbate 6-phosphate <=> 3-Dehydro-L-gulonate 6-phosphate. L-Ascorbate 6-phosphate + H2O <=> 3-Dehydro-L-gulonate 6-phosphate (R07677, EC 3.1.1.-). Catalysed by L-ascorbate 6-phosphate lactonase: yjfR (STM14_5264).
3. 3-Dehydro-L-gulonate 6-phosphate <=> L-Xylulose 5-phosphate. 3-Dehydro-L-gulonate 6-phosphate + H+ <=> L-Xylulose 5-phosphate + CO2 (R07125, EC 4.1.1.85). Catalysed by 3-dehydro-L-gulonate-6-phosphate decarboxylase: sgbH (STM14_4432), ulaD (STM14_5268).
4. L-Xylulose 5-phosphate <=> L-Ribulose 5-phosphate. L-Ribulose 5-phosphate <=> L-Xylulose 5-phosphate (R03244, EC 5.1.3.22). Catalysed by L-ribulose-5-phosphate 3-epimerase: sgbU (STM14_4433), sgaU (STM14_5269).
5. L-Ribulose 5-phosphate <=> D-Xylulose 5-phosphate (R05850, EC 5.1.3.4). Catalysed by L-ribulose-5-phosphate 4-epimerase: araD (STM14_0120), sgbE (STM14_4434), sgaE (STM14_5270).

Reaction sequence 48
1. Nitrate <=> Nitrite. Nitrite + Acceptor + H2O <=> Nitrate + Reduced acceptor (R00798, EC 1.7.99.-). Catalysed by nitrate reductase / nitrite oxidoreductase, alpha subunit: narZ (STM14_1905), narG (STM14_2132); nitrate reductase / nitrite oxidoreductase, beta subunit: narY (STM14_1906), narH (STM14_2131); nitrate reductase gamma subunit: narV (STM14_1908), narI (STM14_2129); nitrate reductase (cytochrome): napA (STM14_2788); nitrate reductase (cytochrome), electron transfer subunit: napB (STM14_2785). Alternatively: Nitrate + Hydroquinone <=> Nitrite + Quinone + H2O (R09497, EC 1.7.5.1). Catalysed by nitrate reductase / nitrite oxidoreductase, alpha subunit: narZ, narG; nitrate reductase / nitrite oxidoreductase, beta subunit: narY, narH; nitrate reductase gamma subunit: narV, narI. Alternatively: 2 Ferrocytochrome + Nitrate <=> 2 Ferricytochrome + Nitrite + H2O (R03071, EC 1.9.6.1). Catalysed by nitrate reductase (cytochrome): napA.
2. Nitrite <=> Ammonia. Ammonia + 3 NAD+ + 2 H2O <=> Nitrite + 3 NADH + 3 H+ (R00787, EC 1.7.1.15). Catalysed by nitrite reductase (NADH) large subunit: nirB (STM14_4183); nitrite reductase (NADH) small subunit: nirD (STM14_4184). Alternatively: Ammonia + 2 H2O + 6 Ferricytochrome c <=> Nitrite + 6 Ferrocytochrome c + 6 H+ (R05712, EC 1.7.2.2). Catalysed by nitrite reductase (cytochrome c-552): nrfA (STM14_5143).

Reaction sequence 49
1. L-Arginine <=> N2-Succinyl-L-arginine. Succinyl-CoA + L-Arginine <=> CoA + N2-Succinyl-L-arginine (R00832, EC 2.3.1.109). Catalysed by arginine N-succinyltransferase: astA (STM14_1583).
2. N2-Succinyl-L-arginine <=> N2-Succinyl-L-ornithine. N2-Succinyl-L-arginine + 2 H2O <=> N2-Succinyl-L-ornithine + CO2 + 2 Ammonia (R04189, EC 3.5.3.23). Catalysed by succinylarginine dihydrolase: astB (STM14_1585).
3. N2-Succinyl-L-ornithine <=> N-Succinyl-L-glutamate 5-semialdehyde. N2-Succinyl-L-ornithine + 2-Oxoglutarate <=> N-Succinyl-L-glutamate 5-semialdehyde + L-Glutamate (R04217, EC 2.6.1.81). Catalysed by succinylornithine aminotransferase: argD_1 (STM14_1582).
4. N-Succinyl-L-glutamate 5-semialdehyde <=> N-Succinyl-L-glutamate. N-Succinyl-L-glutamate 5-semialdehyde + NAD+ + H2O <=> N-Succinyl-L-glutamate + NADH + H+ (R05049, EC 1.2.1.71). Catalysed by succinylglutamic semialdehyde dehydrogenase: astD (STM14_1584).
5. N-Succinyl-L-glutamate <=> L-Glutamate. N-Succinyl-L-glutamate + H2O <=> L-Glutamate + Succinate (R00411, EC 3.5.1.96). Catalysed by succinylglutamate desuccinylase: astE (STM14_1586).

Reaction sequence 50
1. GTP <=> (8S)-3',8-Cyclo-7,8-dihydroguanosine 5'-triphosphate. GTP + S-Adenosyl-L-methionine + Reduced acceptor <=> (8S)-3',8-Cyclo-7,8-dihydroguanosine 5'-triphosphate + 5'-Deoxyadenosine + L-Methionine + Acceptor (R09394, EC 4.1.99.22). Catalysed by GTP 3',8-cyclase: moaA (STM14_930).
2. (8S)-3',8-Cyclo-7,8-dihydroguanosine 5'-triphosphate <=> Precursor Z. (8S)-3',8-Cyclo-7,8-dihydroguanosine 5'-triphosphate + H2O <=> Precursor Z + Diphosphate (R11372, EC 4.6.1.17). Catalysed by cyclic pyranopterin monophosphate synthase: moaC (STM14_932).
3. Precursor Z <=> Molybdopterin. Precursor Z + 2 Thiocarboxy-[sulfur-carrier protein] <=> Molybdopterin + 2 Sulfur-carrier protein (R09395, EC 2.8.1.12). Catalysed by molybdopterin synthase catalytic subunit: moaE (STM14_934).
4. Molybdopterin <=> Adenylated molybdopterin. ATP + Molybdopterin <=> Diphosphate + Adenylated molybdopterin (R09726, EC 2.7.7.75). Catalysed by molybdopterin adenylyltransferase: moaB (STM14_931); molybdopterin adenylyltransferase: mogA (STM14_0008).
5. Adenylated molybdopterin <=> Molybdoenzyme molybdenum cofactor. Adenylated molybdopterin + Molybdate <=> Molybdoenzyme molybdenum cofactor + AMP + H2O (R09735, EC 2.10.1.1). Catalysed by molybdopterin molybdotransferase: moeA (STM14_988).

Reaction sequence 51
1. D-Glucose 1-phosphate <=> CDP-glucose. CTP + D-Glucose 1-phosphate <=> Diphosphate + CDP-glucose (R00956, EC 2.7.7.33). Catalysed by glucose-1-phosphate cytidylyltransferase: rfbF (STM14_2586).
2. CDP-glucose <=> CDP-4-dehydro-6-deoxy-D-glucose. CDP-glucose <=> CDP-4-dehydro-6-deoxy-D-glucose + H2O (R02426, EC 4.2.1.45). Catalysed by CDP-glucose 4,6-dehydratase: rfbG (STM14_2585).
3. CDP-4-dehydro-6-deoxy-D-glucose <=> CDP-4-dehydro-3,6-dideoxy-D-glucose. CDP-4-dehydro-3,6-dideoxy-D-glucose + NAD+ + H2O <=> CDP-4-dehydro-6-deoxy-D-glucose + NADH + H+ (R03391, EC 1.17.1.1). Catalysed by CDP-4-dehydro-6-deoxyglucose reductase, E3: rfbI (STM14_2587); CDP-4-dehydro-6-deoxyglucose reductase, E1: rfbH (STM14_2584). Alternatively: CDP-4-dehydro-3,6-dideoxy-D-glucose + NADP+ + H2O <=> CDP-4-dehydro-6-deoxy-D-glucose + NADPH + H+ (R03392, EC 1.17.1.1). Catalysed by CDP-4-dehydro-6-deoxyglucose reductase, E3: rfbI; CDP-4-dehydro-6-deoxyglucose reductase, E1: rfbH.
4. CDP-4-dehydro-3,6-dideoxy-D-glucose <=> CDP-abequose. CDP-4-dehydro-3,6-dideoxy-D-glucose + NADPH + H+ <=> CDP-abequose + NADP+ (R08711, EC 1.1.1.341). Catalysed by CDP-abequose synthase: rfbJ (STM14_2583).

Reaction sequence 52
1. IMP <=> N6-(1,2-Dicarboxyethyl)-AMP. GTP + IMP + L-Aspartate <=> GDP + Orthophosphate + N6-(1,2-Dicarboxyethyl)-AMP (R01135, EC 6.3.4.4). Catalysed by adenylosuccinate synthase: purA (STM14_5248).
2. N6-(1,2-Dicarboxyethyl)-AMP <=> AMP. N6-(1,2-Dicarboxyethyl)-AMP <=> Fumarate + AMP (R01083, EC 4.3.2.2). Catalysed by adenylosuccinate lyase: purB.
3. AMP <=> ADP. ATP + AMP <=> 2 ADP (R00127, EC 2.7.4.3). Catalysed by adenylate kinase: adk (STM14_0574).
4. ADP <=> ATP. ATP + NDP <=> ADP + Nucleoside triphosphate (R00331, EC 2.7.4.6). Catalysed by nucleoside-diphosphate kinase: ndk.

Reaction sequence 53
1. L-Arginine <=> Agmatine. L-Arginine <=> Agmatine + CO2 (R00566, EC 4.1.1.19). Catalysed by arginine decarboxylase: adi (STM14_5169); arginine decarboxylase: speA (STM14_3729).

The pathway described above: Metabolic pathways - Salmonella enterica subsp. enterica serovar Typhimurium 14028S
KEGG pathway seo01100
